Path2Models BMID000000140428: Zeatin biosynthesis
Organism: Brucella melitensis biotype 1 (strain 16M / ATCC 23456 / NCTC 10094)
1 reaction and 1 gene.
The model assigns no subsystems; reactions are grouped by the KEGG pathway of their KEGG reaction, so a group may be only a fragment of its pathway. Arrows are two-way because the pipeline did not curate directions.

reaction | equation | compartment | EC | gene rule | PMID
delta2-isopentenyl-diphosphate:tRNA isopentenyltransferase | Dimethylallyl diphosphate + polynucleotide ⇌ diphosphate(3-) + tRNA containing 6-isopentenyladenosine | intracellular | 2.5.1.75, 2.5.1.8 | miaA [BMEI0616] | -